AGORA2 Escherichia coli KTE134: Transport, periplasmatic (part 4 of 6)
Organism: Escherichia coli KTE134
1149 reactions.

- Glycerol 3-phosphate [extracellular space] <-> Glycerol 3-phosphate [periplasm]. Glycerol 3-phosphate diffusion extracellular to periplasm, no gene assigned.
- ATP [cytosol] + Glycerol 3-phosphate [periplasm] + Water [cytosol] -> ADP [cytosol] + Glycerol 3-phosphate [cytosol] + proton [cytosol] + hydrogenphosphate [cytosol]. sn-Glycerol 3-phosphate transport via ABC system, periplasmatic (EC 3.6.3.20), no gene assigned.
- Glycerol 3-phosphate [periplasm] + proton [periplasm] -> Glycerol 3-phosphate [cytosol] + proton [cytosol]. glycerol-3-phosphate transport in via proton symport irreversible, periplasmatic, no gene assigned.
- glycolate [extracellular space] <-> glycolate [periplasm]. glycolate diffusion extracellular to periplasm, no gene assigned.
- glycolate [periplasm] + proton [periplasm] <-> glycolate [cytosol] + proton [cytosol]. glycolate transport via proton symport, reversible, periplasmatic, no gene assigned.
- Gly-Cys [extracellular space] <-> Gly-Cys [periplasm]. Gly-Cys diffusion extracellular to periplasm, no gene assigned.
- ATP [cytosol] + Gly-Cys [periplasm] + Water [cytosol] -> ADP [cytosol] + Gly-Cys [cytosol] + proton [cytosol] + hydrogenphosphate [cytosol]. Gly-Cys ABC transporter, periplasmatic, no gene assigned.
- Glycerol [extracellular space] <-> Glycerol [periplasm]. Glycerol diffusion extracellular to periplasm, no gene assigned.
- Glycerol [cytosol] <-> Glycerol [periplasm]. Glycerol Transport via Channel, periplasmatic, no gene assigned.
- Glycyl-L-glutamine [extracellular space] <-> Glycyl-L-glutamine [periplasm]. Glycyl-L-glutamine diffusion extracellular to periplasm, no gene assigned.
- ATP [cytosol] + Glycyl-L-glutamine [periplasm] + Water [cytosol] -> ADP [cytosol] + Glycyl-L-glutamine [cytosol] + proton [cytosol] + hydrogenphosphate [cytosol]. Glycyl-L-glutamine transport via ABC system, periplasmatic, no gene assigned.
- Glycyl-L-glutamate [extracellular space] <-> Glycyl-L-glutamate [periplasm]. Glycyl-L-glutamate diffusion extracellular to periplasm, no gene assigned.
- ATP [cytosol] + Glycyl-L-glutamate [periplasm] + Water [cytosol] -> ADP [cytosol] + Glycyl-L-glutamate [cytosol] + proton [cytosol] + hydrogenphosphate [cytosol]. Glycyl-L-glutamate transport via ABC system, periplasmatic, no gene assigned.
- Glycylleucine [extracellular space] <-> Glycylleucine [periplasm]. Glycylleucine diffusion extracellular to periplasm, no gene assigned.
- Glycylleucine [periplasm] + proton [periplasm] -> Glycylleucine [cytosol] + proton [cytosol]. Transport of Glycylleucine by the Apical Pept1 Amino Acid Transporters, periplasmatic, no gene assigned.
- Glycyl-L-methionine [extracellular space] <-> Glycyl-L-methionine [periplasm]. Glycyl-L-methionine diffusion extracellular to periplasm, no gene assigned.
- ATP [cytosol] + Glycyl-L-methionine [periplasm] + Water [cytosol] -> ADP [cytosol] + Glycyl-L-methionine [cytosol] + proton [cytosol] + hydrogenphosphate [cytosol]. Glycyl-L-methionine transport via ABC system, periplasmatic, no gene assigned.
- Glycylphenylalanine [extracellular space] <-> Glycylphenylalanine [periplasm]. Glycylphenylalanine diffusion extracellular to periplasm, no gene assigned.
- ATP [cytosol] + Glycylphenylalanine [periplasm] + Water [cytosol] -> ADP [cytosol] + Glycylphenylalanine [cytosol] + proton [cytosol] + hydrogenphosphate [cytosol]. Glycyl-L-phenylalanine transport via ABC system, periplasmatic, no gene assigned.
- Glycylproline [extracellular space] <-> Glycylproline [periplasm]. Glycylproline diffusion extracellular to periplasm, no gene assigned.
- ATP [cytosol] + Glycylproline [periplasm] + Water [cytosol] -> ADP [cytosol] + Glycylproline [cytosol] + proton [cytosol] + hydrogenphosphate [cytosol]. Glycyl-L-proline transport via ABC system, periplasmatic, no gene assigned.
- Glycyl-L-tyrosine [extracellular space] <-> Glycyl-L-tyrosine [periplasm]. Glycyl-L-tyrosine diffusion extracellular to periplasm, no gene assigned.
- ATP [cytosol] + Glycyl-L-tyrosine [periplasm] + Water [cytosol] -> ADP [cytosol] + Glycyl-L-tyrosine [cytosol] + proton [cytosol] + hydrogenphosphate [cytosol]. Glycyl-L-tyrosine transport via ABC system, periplasmatic, no gene assigned.
- Glycine [extracellular space] <-> Glycine [periplasm]. Glycine diffusion extracellular to periplasm, no gene assigned.
- Glycine [periplasm] + proton [periplasm] <-> Glycine [cytosol] + proton [cytosol]. Glycine Reversible Transport via Proton Symport, periplasmatic, no gene assigned.
- Gemfibrozil 1-O-Beta-Glucuronide [extracellular space] <-> Gemfibrozil 1-O-Beta-Glucuronide [periplasm]. Gemfibrozil 1-O-Beta-Glucuronide diffusion extracellular to periplasm, no gene assigned.
- Gemfibrozil 1-O-Beta-Glucuronide [periplasm] + proton [periplasm] -> Gemfibrozil 1-O-Beta-Glucuronide [cytosol] + proton [cytosol]. Glucuronate transport in via proton symport Gemfibrozil 1-O-Beta-Glucuronide, periplasmatic, no gene assigned.
- M3 Glucuronide [extracellular space] <-> M3 Glucuronide [periplasm]. M3 Glucuronide diffusion extracellular to periplasm, no gene assigned.
- M3 Glucuronide [periplasm] + proton [periplasm] -> M3 Glucuronide [cytosol] + proton [cytosol]. Glucuronate transport in via proton symport M3 Glucuronide, periplasmatic, no gene assigned.
- Gemfibrozil M3 (Benzoic Acid Metabolite) [cytosol] -> Gemfibrozil M3 (Benzoic Acid Metabolite) [periplasm]. beta-glucuronidase reaction product export Gemfibrozil M3 (Benzoic Acid Metabolite), periplasmatic, no gene assigned.
- Gemfibrozil M3 (Benzoic Acid Metabolite) [extracellular space] <-> Gemfibrozil M3 (Benzoic Acid Metabolite) [periplasm]. Gemfibrozil M3 (Benzoic Acid Metabolite) diffusion extracellular to periplasm, no gene assigned.
- M2 Glucuronide [extracellular space] <-> M2 Glucuronide [periplasm]. M2 Glucuronide diffusion extracellular to periplasm, no gene assigned.
- M2 Glucuronide [periplasm] + proton [periplasm] -> M2 Glucuronide [cytosol] + proton [cytosol]. Glucuronate transport in via proton symport M2 Glucuronide, periplasmatic, no gene assigned.
- Gemfibrozil M2 (Benzyl Alcohol Metabolite) [cytosol] -> Gemfibrozil M2 (Benzyl Alcohol Metabolite) [periplasm]. beta-glucuronidase reaction product export Gemfibrozil M2 (Benzyl Alcohol Metabolite), periplasmatic, no gene assigned.
- Gemfibrozil M2 (Benzyl Alcohol Metabolite) [extracellular space] <-> Gemfibrozil M2 (Benzyl Alcohol Metabolite) [periplasm]. Gemfibrozil M2 (Benzyl Alcohol Metabolite) diffusion extracellular to periplasm, no gene assigned.
- M1 Glucuronide [extracellular space] <-> M1 Glucuronide [periplasm]. M1 Glucuronide diffusion extracellular to periplasm, no gene assigned.
- M1 Glucuronide [periplasm] + proton [periplasm] -> M1 Glucuronide [cytosol] + proton [cytosol]. Glucuronate transport in via proton symport M1 Glucuronide, periplasmatic, no gene assigned.
- Gemfibrozil M1 (4-Ring Hydroxylated Metabolite) [cytosol] -> Gemfibrozil M1 (4-Ring Hydroxylated Metabolite) [periplasm]. beta-glucuronidase reaction product export Gemfibrozil M1 (4-Ring Hydroxylated Metabolite), periplasmatic, no gene assigned.
- Gemfibrozil M1 (4-Ring Hydroxylated Metabolite) [extracellular space] <-> Gemfibrozil M1 (4-Ring Hydroxylated Metabolite) [periplasm]. Gemfibrozil M1 (4-Ring Hydroxylated Metabolite) diffusion extracellular to periplasm, no gene assigned.
- Gemfibrozil [cytosol] -> Gemfibrozil [periplasm]. beta-glucuronidase reaction product export Gemfibrozil, periplasmatic, no gene assigned.
- Gemfibrozil [extracellular space] <-> Gemfibrozil [periplasm]. Gemfibrozil diffusion extracellular to periplasm, no gene assigned.
- Guanosine [extracellular space] <-> Guanosine [periplasm]. Guanosine diffusion extracellular to periplasm, no gene assigned.
- Guanosine [periplasm] + proton [periplasm] <-> Guanosine [cytosol] + proton [cytosol]. Guanosine Transport in via Proton Symport Reversible, periplasmatic, no gene assigned.
- glucuronide-thiomethyl-acetaminophen conjugate [extracellular space] <-> glucuronide-thiomethyl-acetaminophen conjugate [periplasm]. glucuronide-thiomethyl-acetaminophen conjugate diffusion extracellular to periplasm, no gene assigned.
- glucuronide-thiomethyl-acetaminophen conjugate [periplasm] + proton [periplasm] -> glucuronide-thiomethyl-acetaminophen conjugate [cytosol] + proton [cytosol]. Glucuronate transport in via proton symport glucuronide-thiomethyl-acetaminophen conjugate, periplasmatic, no gene assigned.
- Water [extracellular space] <-> Water [periplasm]. Water diffusion extracellular to periplasm, no gene assigned.
- Water [periplasm] <-> Water [cytosol]. H2O Transport via Diffusion, periplasmatic, no gene assigned.
- Hydrogen [cytosol] <-> Hydrogen [periplasm]. hydrogen transport, periplasmatic, no gene assigned.
- Hydrogen [extracellular space] <-> Hydrogen [periplasm]. Hydrogen diffusion extracellular to periplasm, no gene assigned.
- Hexadecanoate (n-C16:0) [extracellular space] <-> Hexadecanoate (n-C16:0) [periplasm]. Hexadecanoate (n-C16:0) diffusion extracellular to periplasm, no gene assigned.
- proton [periplasm] + Hexadecanoate (n-C16:0) [periplasm] -> proton [cytosol] + Hexadecanoate (n-C16:0) [cytosol]. Hexadecanoate transport via proton symport, periplasmatic, no gene assigned.
- hexanesulfonate [extracellular space] <-> hexanesulfonate [periplasm]. hexanesulfonate diffusion extracellular to periplasm, no gene assigned.
- ATP [cytosol] + Water [cytosol] + hexanesulfonate [periplasm] -> ADP [cytosol] + proton [cytosol] + hexanesulfonate [cytosol] + hydrogenphosphate [cytosol]. hexanesulfonate transport via ABC system, periplasmatic, no gene assigned.
- ATP [cytosol] + Water [cytosol] + Hg2+ [cytosol] -> ADP [cytosol] + proton [cytosol] + Hg2+ [periplasm] + hydrogenphosphate [cytosol]. Mercury (Hg+2) ABC transporter, periplasmatic, no gene assigned.
- Hg2+ [extracellular space] <-> Hg2+ [periplasm]. Hg2+ diffusion extracellular to periplasm, no gene assigned.
- L-histidine [extracellular space] <-> L-histidine [periplasm]. L-histidine diffusion extracellular to periplasm, no gene assigned.
- L-histidine [cytosol] <-> L-histidine [periplasm]. Transport of L-Histidine by Y+ Transporter, periplasmatic, no gene assigned.
- ATP [cytosol] + Water [cytosol] + L-histidine [periplasm] -> ADP [cytosol] + proton [cytosol] + L-histidine [cytosol] + hydrogenphosphate [cytosol]. L-histidine transport via ABC system, periplasmatic (EC 3.6.3.21), no gene assigned.
- proton [periplasm] + L-histidine [periplasm] -> proton [cytosol] + L-histidine [cytosol]. L histidine transport in via proton symport, periplasmatic, no gene assigned.
- Hesperetin 3,7-Diglucuronide [extracellular space] <-> Hesperetin 3,7-Diglucuronide [periplasm]. Hesperetin 3,7-Diglucuronide diffusion extracellular to periplasm, no gene assigned.
- proton [periplasm] + Hesperetin 3,7-Diglucuronide [periplasm] -> proton [cytosol] + Hesperetin 3,7-Diglucuronide [cytosol]. Glucuronate transport in via proton symport Hesperetin 3 7-Diglucuronide, periplasmatic, no gene assigned.
- Hesperetin 3-O-Glucuronide 7-Sulfate [extracellular space] <-> Hesperetin 3-O-Glucuronide 7-Sulfate [periplasm]. Hesperetin 3-O-Glucuronide 7-Sulfate diffusion extracellular to periplasm, no gene assigned.
- proton [periplasm] + Hesperetin 3-O-Glucuronide 7-Sulfate [periplasm] -> proton [cytosol] + Hesperetin 3-O-Glucuronide 7-Sulfate [cytosol]. Glucuronate transport in via proton symport Hesperetin 3-O-Glucuronide 7-Sulfate, periplasmatic, no gene assigned.
- Hesperetin 3-O-Glucuronide (Aglycone Of Hesperidin) [extracellular space] <-> Hesperetin 3-O-Glucuronide (Aglycone Of Hesperidin) [periplasm]. Hesperetin 3-O-Glucuronide (Aglycone Of Hesperidin) diffusion extracellular to periplasm, no gene assigned.
- proton [periplasm] + Hesperetin 3-O-Glucuronide (Aglycone Of Hesperidin) [periplasm] -> proton [cytosol] + Hesperetin 3-O-Glucuronide (Aglycone Of Hesperidin) [cytosol]. Glucuronate transport in via proton symport Hesperetin 3-O-Glucuronide (Aglycone Of Hesperidin), periplasmatic, no gene assigned.
- Hesperetin 3-O-Glucuronide (Aglycone Of Hesperidin) [cytosol] -> Hesperetin 3-O-Glucuronide (Aglycone Of Hesperidin) [periplasm]. beta-glucuronidase reaction product export Hesperetin 3-O-Glucuronide (Aglycone Of Hesperidin), periplasmatic, no gene assigned.
- Hesperetin 3-O-Sulfate [cytosol] -> Hesperetin 3-O-Sulfate [periplasm]. beta-glucuronidase reaction product export Hesperetin 3-O-Sulfate, periplasmatic, no gene assigned.
- Hesperetin 3-O-Sulfate [extracellular space] <-> Hesperetin 3-O-Sulfate [periplasm]. Hesperetin 3-O-Sulfate diffusion extracellular to periplasm, no gene assigned.
- Hesperetin 7-O-Glucuronide 3-Sulfate [extracellular space] <-> Hesperetin 7-O-Glucuronide 3-Sulfate [periplasm]. Hesperetin 7-O-Glucuronide 3-Sulfate diffusion extracellular to periplasm, no gene assigned.
- proton [periplasm] + Hesperetin 7-O-Glucuronide 3-Sulfate [periplasm] -> proton [cytosol] + Hesperetin 7-O-Glucuronide 3-Sulfate [cytosol]. Glucuronate transport in via proton symport Hesperetin 7-O-Glucuronide 3-Sulfate, periplasmatic, no gene assigned.
- Hesperetin 7-O-Glucuronide (Aglycone Of Hesperidin) [extracellular space] <-> Hesperetin 7-O-Glucuronide (Aglycone Of Hesperidin) [periplasm]. Hesperetin 7-O-Glucuronide (Aglycone Of Hesperidin) diffusion extracellular to periplasm, no gene assigned.
- proton [periplasm] + Hesperetin 7-O-Glucuronide (Aglycone Of Hesperidin) [periplasm] -> proton [cytosol] + Hesperetin 7-O-Glucuronide (Aglycone Of Hesperidin) [cytosol]. Glucuronate transport in via proton symport Hesperetin 7-O-Glucuronide (Aglycone Of Hesperidin), periplasmatic, no gene assigned.
- Hesperetin 7-O-Glucuronide (Aglycone Of Hesperidin) [cytosol] -> Hesperetin 7-O-Glucuronide (Aglycone Of Hesperidin) [periplasm]. beta-glucuronidase reaction product export Hesperetin 7-O-Glucuronide (Aglycone Of Hesperidin), periplasmatic, no gene assigned.
- Hesperetin 7-O-Sulfate [cytosol] -> Hesperetin 7-O-Sulfate [periplasm]. beta-glucuronidase reaction product export Hesperetin 7-O-Sulfate, periplasmatic, no gene assigned.
- Hesperetin 7-O-Sulfate [extracellular space] <-> Hesperetin 7-O-Sulfate [periplasm]. Hesperetin 7-O-Sulfate diffusion extracellular to periplasm, no gene assigned.
- Hesperetin [cytosol] -> Hesperetin [periplasm]. beta-glucuronidase reaction product export Hesperetin, periplasmatic, no gene assigned.
- Hesperetin [extracellular space] <-> Hesperetin [periplasm]. Hesperetin diffusion extracellular to periplasm, no gene assigned.
- Hypoxanthine [extracellular space] <-> Hypoxanthine [periplasm]. Hypoxanthine diffusion extracellular to periplasm, no gene assigned.
- Hypoxanthine [periplasm] -> Hypoxanthine [cytosol]. Hypoxanthine transport irreversible, periplasmatic, no gene assigned.
- proton [extracellular space] <-> proton [periplasm]. proton diffusion extracellular to periplasm, no gene assigned.
- ibuprofen acyl glucuronide [extracellular space] <-> ibuprofen acyl glucuronide [periplasm]. ibuprofen acyl glucuronide diffusion extracellular to periplasm, no gene assigned.
- proton [periplasm] + ibuprofen acyl glucuronide [periplasm] -> proton [cytosol] + ibuprofen acyl glucuronide [cytosol]. Glucuronate transport in via proton symport ibuprofen acyl glucuronide, periplasmatic, no gene assigned.
- ibuprofen-S [cytosol] -> ibuprofen-S [periplasm]. beta-glucuronidase reaction product export ibuprofen-S, periplasmatic, no gene assigned.
- ibuprofen-S [extracellular space] <-> ibuprofen-S [periplasm]. ibuprofen-S diffusion extracellular to periplasm, no gene assigned.
- L-Idonate [extracellular space] <-> L-Idonate [periplasm]. L-Idonate diffusion extracellular to periplasm, no gene assigned.
- proton [periplasm] + L-Idonate [periplasm] <-> proton [cytosol] + L-Idonate [cytosol]. L-idonate transport via proton symport, reversible, periplasmatic (EC 3.6.3), no gene assigned.
- L-isoleucine [extracellular space] <-> L-isoleucine [periplasm]. L-isoleucine diffusion extracellular to periplasm, no gene assigned.
- ATP [cytosol] + Water [cytosol] + L-isoleucine [periplasm] -> ADP [cytosol] + proton [cytosol] + L-isoleucine [cytosol] + hydrogenphosphate [cytosol]. L-isoleucine transport via ABC system, periplasmatic, no gene assigned.
- proton [periplasm] + L-isoleucine [periplasm] <-> proton [cytosol] + L-isoleucine [cytosol]. L-isoleucine reversible transport via proton symport, periplasmatic, no gene assigned.
- Indomethacin Glucuronide [extracellular space] <-> Indomethacin Glucuronide [periplasm]. Indomethacin Glucuronide diffusion extracellular to periplasm, no gene assigned.
- proton [periplasm] + Indomethacin Glucuronide [periplasm] -> proton [cytosol] + Indomethacin Glucuronide [cytosol]. Glucuronate transport in via proton symport Indomethacin Glucuronide, periplasmatic, no gene assigned.
- Indomethacin [cytosol] -> Indomethacin [periplasm]. beta-glucuronidase reaction product export Indomethacin, periplasmatic, no gene assigned.
- Indomethacin [extracellular space] <-> Indomethacin [periplasm]. Indomethacin diffusion extracellular to periplasm, no gene assigned.
- indole-3-acetate [extracellular space] <-> indole-3-acetate [periplasm]. indole-3-acetate diffusion extracellular to periplasm, no gene assigned.
- proton [periplasm] + indole-3-acetate [periplasm] <-> proton [cytosol] + indole-3-acetate [cytosol]. Indole-3-acetate transport in via proton symport reversible, periplasmatic, no gene assigned.
- Indole [extracellular space] <-> Indole [periplasm]. Indole diffusion extracellular to periplasm, no gene assigned.
- proton [periplasm] + Indole [periplasm] <-> proton [cytosol] + Indole [cytosol]. Indole transport via proton symport, reversible, periplasmatic, no gene assigned.
- Inosine [extracellular space] <-> Inosine [periplasm]. Inosine diffusion extracellular to periplasm, no gene assigned.
- proton [periplasm] + Inosine [periplasm] <-> proton [cytosol] + Inosine [cytosol]. Inosine Transport in via Proton Symport, Reversible, periplasmatic, no gene assigned.
- Indanyl Glucuronide M1 [extracellular space] <-> Indanyl Glucuronide M1 [periplasm]. Indanyl Glucuronide M1 diffusion extracellular to periplasm, no gene assigned.
- proton [periplasm] + Indanyl Glucuronide M1 [periplasm] -> proton [cytosol] + Indanyl Glucuronide M1 [cytosol]. Glucuronate transport in via proton symport Indanyl Glucuronide M1, periplasmatic, no gene assigned.
- Indinavir [cytosol] -> Indinavir [periplasm]. beta-glucuronidase reaction product export Indinavir, periplasmatic, no gene assigned.
- Indinavir [extracellular space] <-> Indinavir [periplasm]. Indinavir diffusion extracellular to periplasm, no gene assigned.
- Isethionic acid [extracellular space] <-> Isethionic acid [periplasm]. Isethionic acid diffusion extracellular to periplasm, no gene assigned.
- ATP [cytosol] + Water [cytosol] + Isethionic acid [periplasm] -> ADP [cytosol] + proton [cytosol] + Isethionic acid [cytosol] + hydrogenphosphate [cytosol]. isethionate transport via ABC system, periplasmatic, no gene assigned.
- Isoniazid [extracellular space] <-> Isoniazid [periplasm]. Isoniazid diffusion extracellular to periplasm, no gene assigned.
- Isoniazid [periplasm] <-> Isoniazid [cytosol]. Isoniazid permease, periplasmatic, no gene assigned.
- Isosorbide 5-Mononitrate 2-Beta-D-Glucuronide [extracellular space] <-> Isosorbide 5-Mononitrate 2-Beta-D-Glucuronide [periplasm]. Isosorbide 5-Mononitrate 2-Beta-D-Glucuronide diffusion extracellular to periplasm, no gene assigned.
- proton [periplasm] + Isosorbide 5-Mononitrate 2-Beta-D-Glucuronide [periplasm] -> proton [cytosol] + Isosorbide 5-Mononitrate 2-Beta-D-Glucuronide [cytosol]. Glucuronate transport in via proton symport Isosorbide 5-Mononitrate 2-Beta-D-Glucuronide, periplasmatic, no gene assigned.
- Isosorbide 5-Mononitrate [cytosol] -> Isosorbide 5-Mononitrate [periplasm]. beta-glucuronidase reaction product export Isosorbide 5-Mononitrate, periplasmatic, no gene assigned.
- Isosorbide 5-Mononitrate [extracellular space] <-> Isosorbide 5-Mononitrate [periplasm]. Isosorbide 5-Mononitrate  diffusion extracellular to periplasm, no gene assigned.
- Ketoprofen Glucuronide [extracellular space] <-> Ketoprofen Glucuronide [periplasm]. Ketoprofen Glucuronide diffusion extracellular to periplasm, no gene assigned.
- proton [periplasm] + Ketoprofen Glucuronide [periplasm] -> proton [cytosol] + Ketoprofen Glucuronide [cytosol]. Glucuronate transport in via proton symport Ketoprofen Glucuronide, periplasmatic, no gene assigned.
- Ketoprofen (2-(3-Benzoylphenyl)Propionic Acid) [cytosol] -> Ketoprofen (2-(3-Benzoylphenyl)Propionic Acid) [periplasm]. beta-glucuronidase reaction product export Ketoprofen (2-(3-Benzoylphenyl)Propionic Acid), periplasmatic, no gene assigned.
- Ketoprofen (2-(3-Benzoylphenyl)Propionic Acid) [extracellular space] <-> Ketoprofen (2-(3-Benzoylphenyl)Propionic Acid) [periplasm]. Ketoprofen (2-(3-Benzoylphenyl)Propionic Acid) diffusion extracellular to periplasm, no gene assigned.
- potassium [extracellular space] <-> potassium [periplasm]. potassium diffusion extracellular to periplasm, no gene assigned.
- potassium [periplasm] <-> potassium [cytosol]. potassium transport via uniport reversible (facilitated diffusion), periplasmatic, no gene assigned.
- proton [periplasm] + potassium [cytosol] -> proton [cytosol] + potassium [periplasm]. potassium proton antiporter irreversible, periplasmatic, no gene assigned.
- Lactulose [extracellular space] <-> Lactulose [periplasm]. Lactulose diffusion extracellular to periplasm, no gene assigned.
- proton [periplasm] + Lactulose [periplasm] <-> proton [cytosol] + Lactulose [cytosol]. Lactulose transport via proton symport, periplasmatic, no gene assigned.
- D-lactate [extracellular space] <-> D-lactate [periplasm]. D-lactate diffusion extracellular to periplasm, no gene assigned.
- proton [periplasm] + D-lactate [periplasm] <-> proton [cytosol] + D-lactate [cytosol]. D-Lactate Transport via Proton Symport, periplasmatic, no gene assigned.
- L-lactate [extracellular space] <-> L-lactate [periplasm]. L-lactate diffusion extracellular to periplasm, no gene assigned.
- proton [periplasm] + L-lactate [periplasm] <-> proton [cytosol] + L-lactate [cytosol]. L-Lactate Reversible Transport via Proton Symport, periplasmatic, no gene assigned.
- Lactose [extracellular space] <-> Lactose [periplasm]. Lactose diffusion extracellular to periplasm, no gene assigned.
- ATP [cytosol] + Water [cytosol] + Lactose [periplasm] -> ADP [cytosol] + proton [cytosol] + Lactose [cytosol] + hydrogenphosphate [cytosol]. lactose transport via ABC system (import), periplasmatic, no gene assigned.
- L-cysteate(1-) [extracellular space] <-> L-cysteate(1-) [periplasm]. L-cysteate(1-) diffusion extracellular to periplasm, no gene assigned.
- L-cysteate(1-) [periplasm] + ATP [cytosol] + Water [cytosol] -> L-cysteate(1-) [cytosol] + ADP [cytosol] + proton [cytosol] + hydrogenphosphate [cytosol]. L-cysteate transport via ABC system, periplasmatic, no gene assigned.
- L-leucine [extracellular space] <-> L-leucine [periplasm]. L-leucine diffusion extracellular to periplasm, no gene assigned.
- ATP [cytosol] + Water [cytosol] + L-leucine [periplasm] -> ADP [cytosol] + proton [cytosol] + L-leucine [cytosol] + hydrogenphosphate [cytosol]. L-leucine transport via ABC system, periplasmatic, no gene assigned.
- proton [periplasm] + L-leucine [periplasm] <-> proton [cytosol] + L-leucine [cytosol]. L-leucine reversible transport via proton symport, periplasmatic, no gene assigned.
- Losartan-E3174/ losartan-M6 [cytosol] -> Losartan-E3174/ losartan-M6 [periplasm]. beta-glucuronidase reaction product export Losartan-E3174/ losartan-M6, periplasmatic, no gene assigned.
- Losartan-E3174/ losartan-M6 [extracellular space] <-> Losartan-E3174/ losartan-M6 [periplasm]. Losartan-E3174/ losartan-M6 diffusion extracellular to periplasm, no gene assigned.
- Losartan-N1-glucuronide [extracellular space] <-> Losartan-N1-glucuronide [periplasm]. Losartan-N1-glucuronide diffusion extracellular to periplasm, no gene assigned.
- proton [periplasm] + Losartan-N1-glucuronide [periplasm] -> proton [cytosol] + Losartan-N1-glucuronide [cytosol]. Glucuronate transport in via proton symport Losartan-N1-glucuronide, periplasmatic, no gene assigned.
- Losartan-M4 (glucuronide derivative) [extracellular space] <-> Losartan-M4 (glucuronide derivative) [periplasm]. Losartan-M4 (glucuronide derivative) diffusion extracellular to periplasm, no gene assigned.
- proton [periplasm] + Losartan-M4 (glucuronide derivative) [periplasm] -> proton [cytosol] + Losartan-M4 (glucuronide derivative) [cytosol]. Glucuronate transport in via proton symport Losartan-M4 (glucuronide derivative), periplasmatic, no gene assigned.
- Losartan-N2-glucuronide / Losartan-M7 [extracellular space] <-> Losartan-N2-glucuronide / Losartan-M7 [periplasm]. Losartan-N2-glucuronide / Losartan-M7 diffusion extracellular to periplasm, no gene assigned.
- proton [periplasm] + Losartan-N2-glucuronide / Losartan-M7 [periplasm] -> proton [cytosol] + Losartan-N2-glucuronide / Losartan-M7 [cytosol]. Glucuronate transport in via proton symport Losartan-N2-glucuronide / Losartan-M7, periplasmatic, no gene assigned.
- Losartan [cytosol] -> Losartan [periplasm]. beta-glucuronidase reaction product export Losartan, periplasmatic, no gene assigned.
- Losartan [extracellular space] <-> Losartan [periplasm]. Losartan diffusion extracellular to periplasm, no gene assigned.
- Glycodeoxycholic Acid [extracellular space] <-> Glycodeoxycholic Acid [periplasm]. Glycodeoxycholic Acid diffusion extracellular to periplasm, no gene assigned.
- Maltohexaose [extracellular space] <-> Maltohexaose [periplasm]. Maltohexaose diffusion extracellular to periplasm, no gene assigned.
- ATP [cytosol] + Water [cytosol] + Maltohexaose [periplasm] -> ADP [cytosol] + proton [cytosol] + Maltohexaose [cytosol] + hydrogenphosphate [cytosol]. maltohexaose transport via ABC system, periplasmatic, no gene assigned.
- maltotriose [extracellular space] <-> maltotriose [periplasm]. maltotriose diffusion extracellular to periplasm, no gene assigned.
- ATP [cytosol] + Water [cytosol] + maltotriose [periplasm] -> ADP [cytosol] + proton [cytosol] + maltotriose [cytosol] + hydrogenphosphate [cytosol]. Maltotriose transport via ABC system, periplasmatic (EC 3.6.3), no gene assigned.
- Maltose [extracellular space] <-> Maltose [periplasm]. Maltose diffusion extracellular to periplasm, no gene assigned.
- ATP [cytosol] + Water [cytosol] + Maltose [periplasm] -> ADP [cytosol] + proton [cytosol] + Maltose [cytosol] + hydrogenphosphate [cytosol]. maltose transport via ABC system, periplasmatic (EC 3.6.3.19), no gene assigned.
- Maltose [periplasm] + Phosphoenolpyruvate [cytosol] -> Maltose 6-phosphate [cytosol] + Pyruvate [cytosol]. maltose transport via PEP:Pyr PTS, periplasmatic, no gene assigned.
- L-malate [extracellular space] <-> L-malate [periplasm]. (S)-malate(2-) diffusion extracellular to periplasm, no gene assigned.
- 2 proton [periplasm] + L-malate [periplasm] -> 2 proton [cytosol] + L-malate [cytosol]. Malate transport via proton symport (2 H), periplasmatic, no gene assigned.
- proton [periplasm] + L-malate [periplasm] <-> proton [cytosol] + L-malate [cytosol]. L-malate reversible transport via proton symport, periplasmatic, no gene assigned.
- D-Mannose 6-phosphate [extracellular space] <-> D-Mannose 6-phosphate [periplasm]. D-Mannose 6-phosphate diffusion extracellular to periplasm, no gene assigned.
- D-Mannose 6-phosphate [periplasm] + 2 hydrogenphosphate [cytosol] -> D-Mannose 6-phosphate [cytosol] + 2 hydrogenphosphate [periplasm]. Mannose-6-phosphate transport via phosphate antiport, periplasmatic, no gene assigned.
- mannotriose (beta-1,4) [extracellular space] <-> mannotriose (beta-1,4) [periplasm]. mannotriose (beta-1,4) diffusion extracellular to periplasm, no gene assigned.
- ATP [cytosol] + Water [cytosol] + mannotriose (beta-1,4) [periplasm] -> ADP [cytosol] + proton [cytosol] + mannotriose (beta-1,4) [cytosol] + hydrogenphosphate [cytosol]. mannotriose transport via ABC transporter, periplasmatic, no gene assigned.
- D-Mannose [extracellular space] <-> D-Mannose [periplasm]. D-Mannose diffusion extracellular to periplasm, no gene assigned.
- ATP [cytosol] + Water [cytosol] + D-Mannose [periplasm] -> ADP [cytosol] + proton [cytosol] + D-Mannose [cytosol] + hydrogenphosphate [cytosol]. mannose transport via ABC transporter, periplasmatic, no gene assigned.
- D-Mannose [periplasm] + Phosphoenolpyruvate [cytosol] -> D-Mannose 6-phosphate [cytosol] + Pyruvate [cytosol]. D-mannose transport via PEP:Pyr PTS, periplasmatic, no gene assigned.
- Midazolam-Glucuronide [extracellular space] <-> Midazolam-Glucuronide [periplasm]. Midazolam-Glucuronide diffusion extracellular to periplasm, no gene assigned.
- proton [periplasm] + Midazolam-Glucuronide [periplasm] -> proton [cytosol] + Midazolam-Glucuronide [cytosol]. Glucuronate transport in via proton symport Midazolam-glucuronide, periplasmatic, no gene assigned.
- Midazolam Glucuronide [extracellular space] <-> Midazolam Glucuronide [periplasm]. Midazolam Glucuronide diffusion extracellular to periplasm, no gene assigned.
- proton [periplasm] + Midazolam Glucuronide [periplasm] -> proton [cytosol] + Midazolam Glucuronide [cytosol]. Glucuronate transport in via proton symport Midazolam Glucuronide, periplasmatic, no gene assigned.
- Midazolam [cytosol] -> Midazolam [periplasm]. beta-glucuronidase reaction product export Midazolam, periplasmatic, no gene assigned.
- Midazolam [extracellular space] <-> Midazolam [periplasm]. Midazolam diffusion extracellular to periplasm, no gene assigned.
- Melibiose [extracellular space] <-> Melibiose [periplasm]. Melibiose diffusion extracellular to periplasm, no gene assigned.
- proton [periplasm] + Melibiose [periplasm] <-> proton [cytosol] + Melibiose [cytosol]. Melibiose transport in via symport, reversible, periplasmatic, no gene assigned.
- methanol [extracellular space] <-> methanol [periplasm]. methanol diffusion extracellular to periplasm, no gene assigned.
- methanol [periplasm] <-> methanol [cytosol]. Methanol Diffusion, periplasmatic, no gene assigned.
- L-methionyl-L-alanine [extracellular space] <-> L-methionyl-L-alanine [periplasm]. L-methionyl-L-alanine diffusion extracellular to periplasm, no gene assigned.
- ATP [cytosol] + Water [cytosol] + L-methionyl-L-alanine [periplasm] -> ADP [cytosol] + proton [cytosol] + L-methionyl-L-alanine [cytosol] + hydrogenphosphate [cytosol]. L-methionyl-L-alanine transport via ABC system, periplasmatic, no gene assigned.
- L-methionine-R-sulfoxide [extracellular space] <-> L-methionine-R-sulfoxide [periplasm]. L-methionine-R-sulfoxide diffusion extracellular to periplasm, no gene assigned.
- ATP [cytosol] + Water [cytosol] + L-methionine-R-sulfoxide [periplasm] -> ADP [cytosol] + proton [cytosol] + L-methionine-R-sulfoxide [cytosol] + hydrogenphosphate [cytosol]. L-methionine R-oxide transport via ABC system, periplasmatic, no gene assigned.
- L-Methionine Sulfoxide [extracellular space] <-> L-Methionine Sulfoxide [periplasm]. L-Methionine Sulfoxide diffusion extracellular to periplasm, no gene assigned.
- ATP [cytosol] + Water [cytosol] + L-Methionine Sulfoxide [periplasm] -> ADP [cytosol] + proton [cytosol] + L-Methionine Sulfoxide [cytosol] + hydrogenphosphate [cytosol]. L-methionine S-oxide transport via ABC system, periplasmatic, no gene assigned.
- D-Methionine [extracellular space] <-> D-Methionine [periplasm]. D-Methionine diffusion extracellular to periplasm, no gene assigned.
- ATP [cytosol] + Water [cytosol] + D-Methionine [periplasm] -> ADP [cytosol] + proton [cytosol] + D-Methionine [cytosol] + hydrogenphosphate [cytosol]. D-methionine transport via ABC system, periplasmatic, no gene assigned.
- L-methionine [extracellular space] <-> L-methionine [periplasm]. L-methionine diffusion extracellular to periplasm, no gene assigned.
- ATP [cytosol] + Water [cytosol] + L-methionine [periplasm] -> ADP [cytosol] + proton [cytosol] + L-methionine [cytosol] + hydrogenphosphate [cytosol]. L-methionine transport via ABC system, periplasmatic, no gene assigned.
- magnesium [extracellular space] <-> magnesium [periplasm]. magnesium diffusion extracellular to periplasm, no gene assigned.
- ATP [cytosol] + Water [cytosol] + magnesium [periplasm] -> ADP [cytosol] + proton [cytosol] + magnesium [cytosol] + hydrogenphosphate [cytosol]. magnesium transport via ABC system, periplasmatic, no gene assigned.
- magnesium [cytosol] <-> magnesium [periplasm]. magnesium transport in/out via permease (no H+), periplasmatic, no gene assigned.
- Misonidazole Glucuronide [extracellular space] <-> Misonidazole Glucuronide [periplasm]. Misonidazole Glucuronide diffusion extracellular to periplasm, no gene assigned.
- proton [periplasm] + Misonidazole Glucuronide [periplasm] -> proton [cytosol] + Misonidazole Glucuronide [cytosol]. Glucuronate transport in via proton symport Misonidazole Glucuronide, periplasmatic, no gene assigned.
- Misonidazole [cytosol] -> Misonidazole [periplasm]. beta-glucuronidase reaction product export Misonidazole, periplasmatic, no gene assigned.
- Misonidazole [extracellular space] <-> Misonidazole [periplasm]. Misonidazole diffusion extracellular to periplasm, no gene assigned.
- Menaquinone 8 [cytosol] <-> Menaquinone 8 [periplasm]. Menaquinone Secretion/ Uptake (Menaquinone 8), periplasmatic, no gene assigned.
- Menaquinone 8 [extracellular space] <-> Menaquinone 8 [periplasm]. Menaquinone 8 diffusion extracellular to periplasm, no gene assigned.
- Mn2+ [extracellular space] <-> Mn2+ [periplasm]. Mn2+ diffusion extracellular to periplasm, no gene assigned.
- ATP [cytosol] + Water [cytosol] + Mn2+ [periplasm] -> ADP [cytosol] + proton [cytosol] + Mn2+ [cytosol] + hydrogenphosphate [cytosol]. manganese transport via ABC system, periplasmatic, no gene assigned.
- proton [periplasm] + Mn2+ [periplasm] -> proton [cytosol] + Mn2+ [cytosol]. manganese transport in via proton symport, periplasmatic, no gene assigned.
- D-Mannitol [extracellular space] <-> D-Mannitol [periplasm]. D-Mannitol diffusion extracellular to periplasm, no gene assigned.
- D-Mannitol [periplasm] + Phosphoenolpyruvate [cytosol] -> D-Mannitol 1-phosphate [cytosol] + Pyruvate [cytosol]. mannitol transport via PEP:Pyr PTS, periplasmatic, no gene assigned.
- 3-(n-Morpholino)Propanesulfonic Acid [extracellular space] <-> 3-(n-Morpholino)Propanesulfonic Acid [periplasm]. 3-(n-Morpholino)Propanesulfonic Acid diffusion extracellular to periplasm, no gene assigned.